Carbon metabolism - Paraburkholderia kururiensis
KEGG pathway phun01200
Organism: Paraburkholderia kururiensis (Prokaryotes > Bacteria > Betaproteobacteria > Paraburkholderia)
Projected from a reference pathway through KEGG orthologs, so not all of it need apply to this organism.
Only part of this genome's gene assignments is listed here.
Class: Pathway map

## Pentose phosphate pathway (Pentose phosphate cycle) (module M00004, complete in this genome)
(1) beta-D-Glucose 6-phosphate => D-Glucono-1,5-lactone 6-phosphate. beta-D-Glucose 6-phosphate + NADP+ <=> D-Glucono-1,5-lactone 6-phosphate + NADPH + H+ (R02736, EC 1.1.1.363, 1.1.1.49). Catalysed by glucose-6-phosphate 1-dehydrogenase: zwf (U0042_08925), zwf (U0042_14995). Alternatively: beta-D-Glucose 6-phosphate + NAD+ <=> D-Glucono-1,5-lactone 6-phosphate + NADH + H+ (R10907, EC 1.1.1.363). Catalysed by glucose-6-phosphate 1-dehydrogenase: zwf.
(2) D-Glucono-1,5-lactone 6-phosphate => 6-Phospho-D-gluconate. D-Glucono-1,5-lactone 6-phosphate + H2O <=> 6-Phospho-D-gluconate (R02035, EC 3.1.1.31). Catalysed by 6-phosphogluconolactonase: pgl (U0042_15000).
(3) 6-Phospho-D-gluconate => D-Ribulose 5-phosphate. 6-Phospho-D-gluconate + NADP+ <=> D-Ribulose 5-phosphate + CO2 + NADPH + H+ (R01528, EC 1.1.1.44). Catalysed by 6-phosphogluconate dehydrogenase: gndA (U0042_06440). Alternatively: 6-Phospho-D-gluconate + NAD+ <=> D-Ribulose 5-phosphate + CO2 + NADH + H+ (R10221, EC 1.1.1.343). Catalysed by 6-phosphogluconate dehydrogenase: gndA.
(4) D-Ribulose 5-phosphate <=> D-Xylulose 5-phosphate (R01529, EC 5.1.3.1). Catalysed by ribulose-phosphate 3-epimerase: rpe (U0042_02355), rpe (U0042_17100).
(5) From the product of step 3: D-Ribulose 5-phosphate <=> D-Ribose 5-phosphate. D-Ribose 5-phosphate <=> D-Ribulose 5-phosphate (R01056, EC 5.3.1.6). Catalysed by ribose 5-phosphate isomerase A: rpiA (U0042_11955).
(6) D-Ribose 5-phosphate + D-Xylulose 5-phosphate <=> Sedoheptulose 7-phosphate + D-Glyceraldehyde 3-phosphate. Sedoheptulose 7-phosphate + D-Glyceraldehyde 3-phosphate <=> D-Ribose 5-phosphate + D-Xylulose 5-phosphate (R01641, EC 2.2.1.1). Catalysed by transketolase: U0042_22855.
(7) Sedoheptulose 7-phosphate + D-Glyceraldehyde 3-phosphate <=> D-Erythrose 4-phosphate + D-Fructose 6-phosphate (R08575, EC 2.2.1.2). Catalysed by transaldolase: tal (U0042_23850).
(8) D-Erythrose 4-phosphate + D-Xylulose 5-phosphate <=> D-Fructose 6-phosphate + D-Glyceraldehyde 3-phosphate. D-Fructose 6-phosphate + D-Glyceraldehyde 3-phosphate <=> D-Erythrose 4-phosphate + D-Xylulose 5-phosphate (R01067, EC 2.2.1.1). Catalysed by transketolase: U0042_22855.
(9) D-Fructose 6-phosphate <=> alpha-D-Glucose 6-phosphate. alpha-D-Glucose 6-phosphate <=> D-Fructose 6-phosphate (R13199, EC 5.3.1.9). Catalysed by glucose-6-phosphate isomerase: pgi (U0042_10875).
(10) alpha-D-Glucose 6-phosphate <=> beta-D-Glucose 6-phosphate (R02739, EC 5.3.1.9). Catalysed by glucose-6-phosphate isomerase: pgi.

## Glycolysis (Embden-Meyerhof pathway), glucose => pyruvate (module M00001, complete in this genome)
(1) alpha-D-Glucose => alpha-D-Glucose 6-phosphate. Reaction R01786 or R02189 or R09085.
(2) alpha-D-Glucose 6-phosphate <=> D-Fructose 6-phosphate. Reaction R13199 (pgi), as in step 9 of module M00004.
(3) D-Fructose 6-phosphate => D-Fructose 1,6-bisphosphate. Reaction R00756 or R05805.
(4) D-Fructose 1,6-bisphosphate <=> Glycerone phosphate + D-Glyceraldehyde 3-phosphate (R01068, EC 4.1.2.13). Catalysed by fructose-bisphosphate aldolase, class II: fba (U0042_02360), fba (U0042_21720).
(5) Glycerone phosphate <=> D-Glyceraldehyde 3-phosphate. D-Glyceraldehyde 3-phosphate <=> Glycerone phosphate (R01015, EC 5.3.1.1). Catalysed by triosephosphate isomerase (TIM): tpiA (U0042_24285).
(6) D-Glyceraldehyde 3-phosphate <=> 3-Phospho-D-glyceroyl phosphate. D-Glyceraldehyde 3-phosphate + Orthophosphate + NAD+ <=> 3-Phospho-D-glyceroyl phosphate + NADH + H+ (R01061, EC 1.2.1.12). Catalysed by glyceraldehyde 3-phosphate dehydrogenase (phosphorylating): gap (U0042_16570).
(7) 3-Phospho-D-glyceroyl phosphate <=> 3-Phospho-D-glycerate. Reaction R01512.
(8) 3-Phospho-D-glycerate <=> 2-Phospho-D-glycerate. 2-Phospho-D-glycerate <=> 3-Phospho-D-glycerate (R01518, EC 5.4.2.11). Catalysed by 2,3-bisphosphoglycerate-dependent phosphoglycerate mutase: gpmA (U0042_20730); 2,3-bisphosphoglycerate-dependent phosphoglycerate mutase: U0042_16380.
(9) 2-Phospho-D-glycerate <=> Phosphoenolpyruvate. 2-Phospho-D-glycerate <=> Phosphoenolpyruvate + H2O (R00658, EC 4.2.1.11). Catalysed by enolase 1/2/3: eno (U0042_26235).
(10) Phosphoenolpyruvate => Pyruvate. ATP + Pyruvate <=> ADP + Phosphoenolpyruvate (R00200, EC 2.7.1.40). Catalysed by pyruvate kinase: pyk (U0042_21715).

## Methylcitrate cycle (module M00982, complete in this genome)
(1) Oxaloacetate + Propanoyl-CoA <=> 2-Methylcitrate. 2-Methylcitrate + CoA <=> Propanoyl-CoA + Oxaloacetate + H2O (R00931, EC 2.3.3.5). Catalysed by 2-methylcitrate synthase: prpC (U0042_04410), prpC (U0042_27350).
(2) 2-Methylcitrate => 2-Methyl-trans-aconitate. 2-Methylcitrate <=> 2-Methyl-trans-aconitate + H2O (R11263, EC 4.2.1.117). Catalysed by 2-methylcitrate dehydratase (2-methyl-trans-aconitate forming): acnD (U0042_27355).
(3) 2-Methyl-trans-aconitate <=> (Z)-But-2-ene-1,2,3-tricarboxylate (R11264, EC 5.3.3.-). Catalysed by 2-methylaconitate isomerase: prpF (U0042_27360).
(4) (Z)-But-2-ene-1,2,3-tricarboxylate <=> (2S,3R)-3-Hydroxybutane-1,2,3-tricarboxylate. (2S,3R)-3-Hydroxybutane-1,2,3-tricarboxylate <=> (Z)-But-2-ene-1,2,3-tricarboxylate + H2O (R04425, EC 4.2.1.99). Catalysed by aconitate hydratase 2 / 2-methylisocitrate dehydratase: acnB (U0042_05135); aconitate hydratase A / 2-methylisocitrate dehydratase: acnA (U0042_04395).
(5) (2S,3R)-3-Hydroxybutane-1,2,3-tricarboxylate <=> Succinate. (2S,3R)-3-Hydroxybutane-1,2,3-tricarboxylate <=> Pyruvate + Succinate (R00409, EC 4.1.3.30). Catalysed by isocitrate/methylisocitrate lyase: aceA (U0042_09045); methylisocitrate lyase: prpB (U0042_04415), prpB (U0042_27345).
(6) Succinate <=> Fumarate. Quinone + Succinate <=> Hydroquinone + Fumarate (R02164, EC 1.3.5.1). Catalysed by succinate dehydrogenase flavoprotein subunit: sdhA (U0042_04445); succinate dehydrogenase iron-sulfur subunit: U0042_13080; succinate dehydrogenase cytochrome b subunit: sdhC (U0042_04435); succinate dehydrogenase membrane anchor subunit: sdhD (U0042_04440).
(7) Fumarate <=> (S)-Malate. (S)-Malate <=> Fumarate + H2O (R01082, EC 4.2.1.2). Catalysed by fumarate hydratase, class I: U0042_13450; fumarate hydratase, class II: fumC (U0042_14175).
(8) (S)-Malate => Oxaloacetate. Reaction R00342 or R00361.

## Entner-Doudoroff pathway, glucose-6P => glyceraldehyde-3P + pyruvate (module M00008, complete in this genome)
(1) beta-D-Glucose 6-phosphate => D-Glucono-1,5-lactone 6-phosphate. Reaction R02736 (zwf), as in step 1 of module M00004.
(2) D-Glucono-1,5-lactone 6-phosphate => 6-Phospho-D-gluconate. Reaction R02035 (pgl), as in step 2 of module M00004.
(3) 6-Phospho-D-gluconate => 2-Dehydro-3-deoxy-6-phospho-D-gluconate. 6-Phospho-D-gluconate <=> 2-Dehydro-3-deoxy-6-phospho-D-gluconate + H2O (R02036, EC 4.2.1.12). Catalysed by phosphogluconate dehydratase: edd (U0042_16490).
(4) 2-Dehydro-3-deoxy-6-phospho-D-gluconate <=> D-Glyceraldehyde 3-phosphate + Pyruvate (R05605, EC 4.1.2.14). Catalysed by 2-dehydro-3-deoxyphosphogluconate aldolase / (4S)-4-hydroxy-2-oxoglutarate aldolase: eda (U0042_16485).

## Glycine cleavage system (module M00621, complete in this genome)
(1) Glycine + Lipoylprotein <=> [Protein]-S8-aminomethyldihydrolipoyllysine + CO2 (R03425, EC 1.4.4.2). Catalysed by glycine cleavage system P protein (glycine dehydrogenase): gcvP (U0042_19060).
(2) [Protein]-S8-aminomethyldihydrolipoyllysine + Tetrahydrofolate <=> Dihydrolipoylprotein + 5,10-Methylenetetrahydrofolate + Ammonia (R04125, EC 2.1.2.10). Catalysed by glycine cleavage system T protein (aminomethyltransferase): gcvT (U0042_19050).
(3) Dihydrolipoylprotein => Lipoylprotein. Dihydrolipoylprotein + NAD+ <=> Lipoylprotein + NADH + H+ (R03815, EC 1.8.1.4). Catalysed by dihydrolipoyl dehydrogenase: lpdA (U0042_12180), lpdA (U0042_26095).
(4) From the substrate of step 2: Glycine + Tetrahydrofolate => Ammonia + 5,10-Methylenetetrahydrofolate. Glycine + Tetrahydrofolate + NAD+ <=> 5,10-Methylenetetrahydrofolate + Ammonia + CO2 + NADH + H+ (R01221, EC 1.4.1.27). Catalysed by glycine cleavage system P protein (glycine dehydrogenase): gcvP; dihydrolipoyl dehydrogenase: lpdA; glycine cleavage system T protein (aminomethyltransferase): gcvT; glycine cleavage system H protein: gcvH (U0042_19055).

## Citrate cycle, first carbon oxidation, oxaloacetate => 2-oxoglutarate (module M00010, complete in this genome)
(1) Oxaloacetate + Acetyl-CoA <=> Citrate. Citrate + CoA <=> Acetyl-CoA + H2O + Oxaloacetate (R00351, EC 2.3.3.1, 2.3.3.5). Catalysed by citrate synthase: gltA (U0042_07970); 2-methylcitrate synthase: prpC.
(2) Citrate => Isocitrate. Citrate <=> cis-Aconitate + H2O (R01325, EC 4.2.1.3). Catalysed by aconitate hydratase 2 / 2-methylisocitrate dehydratase: acnB; aconitate hydratase A / 2-methylisocitrate dehydratase: acnA. Then: Isocitrate <=> cis-Aconitate + H2O (R01900, EC 4.2.1.3). Catalysed by aconitate hydratase 2 / 2-methylisocitrate dehydratase: acnB; aconitate hydratase A / 2-methylisocitrate dehydratase: acnA. Alternatively: Citrate <=> Isocitrate (R01324, EC 4.2.1.3). Catalysed by aconitate hydratase 2 / 2-methylisocitrate dehydratase: acnB; aconitate hydratase A / 2-methylisocitrate dehydratase: acnA.
(3) Isocitrate => 2-Oxoglutarate. Isocitrate + NADP+ <=> Oxalosuccinate + NADPH + H+ (R01899, EC 1.1.1.42). Catalysed by isocitrate dehydrogenase: icd (U0042_15695). Then: Oxalosuccinate <=> 2-Oxoglutarate + CO2 (R00268, EC 1.1.1.42). Catalysed by isocitrate dehydrogenase: icd. Alternatively: Isocitrate + NADP+ <=> 2-Oxoglutarate + CO2 + NADPH + H+ (R00267, EC 1.1.1.42). Catalysed by isocitrate dehydrogenase: icd.

## Glyoxylate cycle (module M00012, complete in this genome)
(1) Acetyl-CoA + Oxaloacetate <=> Citrate. Reaction R00351 (gltA, prpC), as in step 1 of module M00010.
(2) Citrate => cis-Aconitate. Reaction R01325 (acnB, acnA), as in step 2 of module M00010.
(3) cis-Aconitate => Isocitrate. Reaction R01900 (acnB, acnA), as in step 2 of module M00010.
(4) Isocitrate => Glyoxylate. Isocitrate <=> Succinate + Glyoxylate (R00479, EC 4.1.3.1). Catalysed by isocitrate/methylisocitrate lyase: aceA.
(5) Acetyl-CoA + Glyoxylate <=> (S)-Malate. (S)-Malate + CoA <=> Acetyl-CoA + H2O + Glyoxylate (R00472, EC 2.3.3.9). Catalysed by malate synthase: U0042_01015.
(6) (S)-Malate <=> Oxaloacetate. Reaction R00342.

## Reductive pentose phosphate cycle (Calvin cycle) (module M00165, partly present)
(1) CO2 + D-Ribulose 1,5-bisphosphate => 3-Phospho-D-glycerate. D-Ribulose 1,5-bisphosphate + CO2 + H2O <=> 2 3-Phospho-D-glycerate (R00024, EC 4.1.1.39). Catalysed by ribulose-bisphosphate carboxylase large chain: U0042_02390.
(2) 3-Phospho-D-glycerate <=> 3-Phospho-D-glyceroyl phosphate. Reaction R01512.
(3) 3-Phospho-D-glyceroyl phosphate <=> D-Glyceraldehyde 3-phosphate. Reaction R01061 (gap), as in step 6 of module M00001.
(4) D-Glyceraldehyde 3-phosphate <=> Glycerone phosphate. Reaction R01015 (tpiA), as in step 5 of module M00001.
(5) D-Glyceraldehyde 3-phosphate + Glycerone phosphate <=> D-Fructose 1,6-bisphosphate. Reaction R01068 (fba), as in step 4 of module M00001.
(6) D-Fructose 1,6-bisphosphate => D-Fructose 6-phosphate. D-Fructose 1,6-bisphosphate + H2O <=> D-Fructose 6-phosphate + Orthophosphate (R00762, EC 3.1.3.11). Catalysed by fructose-1,6-bisphosphatase I: U0042_14610.
(7) D-Fructose 6-phosphate + D-Glyceraldehyde 3-phosphate <=> D-Erythrose 4-phosphate + D-Xylulose 5-phosphate. Reaction R01067 (U0042_22855), as in step 8 of module M00004.
(8) D-Erythrose 4-phosphate + Glycerone phosphate => Sedoheptulose 1,7-bisphosphate. Sedoheptulose 1,7-bisphosphate <=> Glycerone phosphate + D-Erythrose 4-phosphate (R01829, EC 4.1.2.13). Catalysed by fructose-bisphosphate aldolase, class II: fba.
(9) From the product of step 7: D-Erythrose 4-phosphate + D-Fructose 6-phosphate <=> Sedoheptulose 7-phosphate + D-Glyceraldehyde 3-phosphate. Reaction R08575 (tal), as in step 7 of module M00004.
(10) From the product of step 8: Sedoheptulose 1,7-bisphosphate => Sedoheptulose 7-phosphate. Reaction R01845.
(11) Sedoheptulose 7-phosphate + D-Glyceraldehyde 3-phosphate <=> D-Ribose 5-phosphate + D-Xylulose 5-phosphate. Reaction R01641 (U0042_22855), as in step 6 of module M00004.
(12) D-Ribose 5-phosphate <=> D-Ribulose 5-phosphate. Reaction R01056 (rpiA), as in step 5 of module M00004.
(13) From the product of step 11: D-Xylulose 5-phosphate <=> D-Ribulose 5-phosphate. Reaction R01529 (rpe), as in step 4 of module M00004.
(14) D-Ribulose 5-phosphate => D-Ribulose 1,5-bisphosphate. Reaction R01523.

## Further reactions
* Acetyl-CoA => Malonyl-CoA. ATP + Acetyl-CoA + HCO3- <=> ADP + Orthophosphate + Malonyl-CoA (R00742, EC 6.4.1.2). Catalysed by acetyl-CoA carboxylase carboxyl transferase subunit beta: accD (U0042_04520).
* (S)-3-Hydroxybutanoyl-CoA <=> Acetoacetyl-CoA. (S)-3-Hydroxybutanoyl-CoA + NAD+ <=> Acetoacetyl-CoA + NADH + H+ (R01975, EC 1.1.1.35). Catalysed by 3-hydroxyacyl-CoA dehydrogenase: U0042_10825.
* Acetoacetyl-CoA <=> Acetyl-CoA. 2 Acetyl-CoA <=> CoA + Acetoacetyl-CoA (R00238, EC 2.3.1.9). Catalysed by acetyl-CoA C-acetyltransferase: U0042_20455.
* Pyruvate => Phosphoenolpyruvate. ATP + Pyruvate + H2O <=> AMP + Phosphoenolpyruvate + Orthophosphate (R00199, EC 2.7.9.2). Catalysed by pyruvate, water dikinase: ppsA (U0042_08715), ppsA (U0042_09275).
* Phosphoenolpyruvate => Oxaloacetate. Orthophosphate + Oxaloacetate <=> H2O + Phosphoenolpyruvate + CO2 (R00345, EC 4.1.1.31). Catalysed by phosphoenolpyruvate carboxylase: ppc (U0042_23520).
* Succinate <=> Succinyl-CoA. ATP + Succinate + CoA <=> ADP + Orthophosphate + Succinyl-CoA (R00405, EC 6.2.1.5). Catalysed by succinyl-CoA synthetase alpha subunit: sucD (U0042_06350), sucD (U0042_21635); succinyl-CoA synthetase beta subunit: sucC (U0042_06355), sucC (U0042_21630).
* D-Ribulose 1,5-bisphosphate => 2-Phosphoglycolate + 3-Phospho-D-glycerate. D-Ribulose 1,5-bisphosphate + Oxygen <=> 3-Phospho-D-glycerate + 2-Phosphoglycolate (R03140, EC 4.1.1.39). Catalysed by ribulose-bisphosphate carboxylase large chain: U0042_02390.
* Glyoxylate + L-Glutamate => 2-Oxoglutarate + Glycine. Glycine + 2-Oxoglutarate <=> Glyoxylate + L-Glutamate (R00372, EC 2.6.1.44). Catalysed by alanine-glyoxylate transaminase / serine-glyoxylate transaminase / serine-pyruvate transaminase: U0042_21985.
* Glyoxylate => Glycine. L-Alanine + Glyoxylate <=> Pyruvate + Glycine (R00369, EC 2.6.1.44). Catalysed by alanine-glyoxylate transaminase / serine-glyoxylate transaminase / serine-pyruvate transaminase: U0042_21985.
* L-Serine + Glyoxylate <=> Hydroxypyruvate + Glycine (R00588, EC 2.6.1.45). Catalysed by alanine-glyoxylate transaminase / serine-glyoxylate transaminase / serine-pyruvate transaminase: U0042_21985.
* Formylmethanofuran => 5-Formyl-5,6,7,8-tetrahydromethanopterin. Formylmethanofuran + 5,6,7,8-Tetrahydromethanopterin <=> Methanofuran + 5-Formyl-5,6,7,8-tetrahydromethanopterin (R03390, EC 2.3.1.101). Catalysed by formylmethanofuran--tetrahydromethanopterin N-formyltransferase: fhcD (U0042_02440).
* 5-Formyl-5,6,7,8-tetrahydromethanopterin <=> 5,10-Methenyltetrahydromethanopterin. 5,10-Methenyltetrahydromethanopterin + H2O <=> 5-Formyl-5,6,7,8-tetrahydromethanopterin + H+ (R03464, EC 3.5.4.27). Catalysed by methenyltetrahydromethanopterin cyclohydrolase: mch (U0042_02310).
* 10-Formyltetrahydrofolate => 5,10-Methenyltetrahydrofolate. 5,10-Methenyltetrahydrofolate + H2O <=> 10-Formyltetrahydrofolate + H+ (R01655, EC 3.5.4.9). Catalysed by methylenetetrahydrofolate dehydrogenase (NADP+) / methenyltetrahydrofolate cyclohydrolase: folD (U0042_09335), folD (U0042_26070).
* 5,10-Methenyltetrahydrofolate => 5,10-Methylenetetrahydrofolate. 5,10-Methylenetetrahydrofolate + NADP+ <=> 5,10-Methenyltetrahydrofolate + NADPH (R01220, EC 1.5.1.5). Catalysed by methylenetetrahydrofolate dehydrogenase (NADP+) / methenyltetrahydrofolate cyclohydrolase: folD.
* 5,10-Methylenetetrahydrofolate => 5-Methyltetrahydrofolate. 5-Methyltetrahydrofolate + NAD+ <=> 5,10-Methylenetetrahydrofolate + NADH + H+ (R07168, EC 1.5.1.54). Catalysed by methylenetetrahydrofolate reductase (NADH): metF (U0042_18485).
* O-Phospho-L-serine => L-Serine. O-Phospho-L-serine + H2O <=> L-Serine + Orthophosphate (R00582, EC 3.1.3.3). Catalysed by phosphoserine phosphatase: serB (U0042_11160).
* L-Serine => O-Acetyl-L-serine. L-Serine + Acetyl-CoA <=> O-Acetyl-L-serine + CoA (R00586, EC 2.3.1.30). Catalysed by serine O-acetyltransferase: epsC (U0042_01855), cysE (U0042_08760), epsC (U0042_25185).
* 2-Oxoglutarate <=> L-Glutamate. L-Glutamate + NADP+ + H2O <=> 2-Oxoglutarate + Ammonia + NADPH + H+ (R00248, EC 1.4.1.3). Catalysed by glutamate dehydrogenase (NAD(P)+): U0042_16460.
* Pyruvate => Acetyl-CoA. Pyruvate + CoA + NAD+ <=> Acetyl-CoA + CO2 + NADH + H+ (R00209, EC 1.2.1.104). Catalysed by pyruvate dehydrogenase E1 component: aceE (U0042_26085); dihydrolipoyl dehydrogenase: lpdA.
* Crotonoyl-CoA => Butanoyl-CoA. Butanoyl-CoA + NAD+ <=> Crotonoyl-CoA + NADH + H+ (R01171, EC 1.3.1.44). Catalysed by enoyl-[acyl-carrier protein] reductase / trans-2-enoyl-CoA reductase (NAD+): fabV (U0042_28945).
* 2-Oxoglutarate => Succinyl-CoA. 2-Oxoglutarate + CoA + NAD+ <=> Succinyl-CoA + CO2 + NADH + H+ (R08549, EC 1.2.1.105). Catalysed by dihydrolipoyl dehydrogenase: lpdA; 2-oxoglutarate dehydrogenase E2 component (dihydrolipoamide succinyltransferase): odhB (U0042_12185).
* alpha-D-Glucose 6-phosphate <=> beta-D-Fructose 6-phosphate (R02740, EC 5.3.1.9). Catalysed by glucose-6-phosphate isomerase: pgi.
* Formate => CO2. Formate + NAD+ <=> H+ + CO2 + NADH (R00519, EC 1.17.1.9). Catalysed by formate dehydrogenase major subunit: fdnG (U0042_01650), fdhF (U0042_13030), fdhF (U0042_14515); formate dehydrogenase iron-sulfur subunit: U0042_14510.
* Formaldehyde => Formate. S-Formylglutathione + H2O <=> Formate + Glutathione (R00527, EC 3.1.2.12). Catalysed by S-formylglutathione hydrolase: fghA (U0042_21840).
* Formaldehyde => Formate. Formaldehyde + NAD+ + H2O <=> Formate + NADH + H+ (R00604, EC 1.2.1.46). Catalysed by glutathione-independent formaldehyde dehydrogenase: fdhA (U0042_27575).
* Formaldehyde => Formate. S-(Hydroxymethyl)glutathione + NAD+ <=> S-Formylglutathione + NADH + H+ (R06983, EC 1.1.1.284). Catalysed by S-(hydroxymethyl)glutathione dehydrogenase / alcohol dehydrogenase: U0042_21835.
* Formaldehyde => 5,10-Methylenetetrahydromethanopterin. 5,6,7,8-Tetrahydromethanopterin + Formaldehyde <=> 5,10-Methylenetetrahydromethanopterin + H2O (R08058, EC 4.2.1.147). Catalysed by 5,6,7,8-tetrahydromethanopterin hydro-lyase: fae (U0042_02325).
* Formamide => Formate + Ammonia. Formamide + H2O <=> Formate + Ammonia (R00524, EC 3.5.1.49). Catalysed by formamidase: fmdA (U0042_01955).

## Modules complete in this genome
* Citrate cycle, first carbon oxidation, oxaloacetate => 2-oxoglutarate (M00010)
* Citrate cycle, second carbon oxidation, 2-oxoglutarate => oxaloacetate (M00011)
* Glyoxylate cycle (M00012)
* Glycolysis, core module involving three-carbon compounds (M00002)
* Pentose phosphate pathway (Pentose phosphate cycle) (M00004)
* Pentose phosphate pathway, oxidative phase, glucose-6P => ribulose-5P (M00006)
* Glycolysis (Embden-Meyerhof pathway), glucose => pyruvate (M00001)
* Pentose phosphate pathway, non-oxidative phase, fructose-6P => ribose-5P (M00007)
* Entner-Doudoroff pathway, glucose-6P => glyceraldehyde-3P + pyruvate (M00008)
* Glycine cleavage system (M00621)
* Methylcitrate cycle (M00982)
